A KEGG organism pathway
Organism: Streptomyces sp. BRB040 (Prokaryotes > Bacteria > Actinomycetota > Streptomyces)
Projected from a reference pathway through KEGG orthologs, so not all of it need apply to this organism.
Only part of this genome's gene assignments is listed here.

Reaction sequence 1 (genes listed for only part of it)
Step 1: UDP => dUDP. Reaction R02018.
Step 2: dUDP <=> dUTP. ATP + dUDP <=> ADP + dUTP (R02331, EC 2.7.4.6). Catalysed by nucleoside-diphosphate kinase: ndk (ABDE16_24050).
Step 3: dUTP => dUMP. dUTP + H2O <=> dUMP + Diphosphate (R02100, EC 3.6.1.23). Catalysed by dUTP diphosphatase: dut (ABDE16_17910).
Step 4: dUMP => dTMP. Reaction R02101 or R06613.
Step 5: dTMP => dTDP. ATP + dTMP <=> ADP + dTDP (R02094, EC 2.7.4.9). Catalysed by dTMP kinase: ABDE16_02700, tmk (ABDE16_16885).
Step 6: dTDP <=> dTTP. ATP + dTDP <=> ADP + dTTP (R02093, EC 2.7.4.6). Catalysed by nucleoside-diphosphate kinase: ndk.

Reaction sequence 2 (genes listed for only part of it)
Step 1: UMP <=> UDP. ATP + UMP <=> ADP + UDP (R00158, EC 2.7.4.22). Catalysed by uridylate kinase: pyrH (ABDE16_09805).
Step 2: UDP <=> UTP. ATP + UDP <=> ADP + UTP (R00156, EC 2.7.4.6). Catalysed by nucleoside-diphosphate kinase: ndk.
Step 3: UTP => CTP. Reaction R00571 or R00573.
Step 4: CTP <=> CDP. ATP + CDP <=> ADP + CTP (R00570, EC 2.7.4.6). Catalysed by nucleoside-diphosphate kinase: ndk.

Further reactions
  5,6-Dihydrouracil <=> 3-Ureidopropionate. 5,6-Dihydrouracil + H2O <=> 3-Ureidopropionate (R02269, EC 3.5.2.2). Catalysed by dihydropyrimidinase: hydA (ABDE16_06820).
  (R)-5,6-Dihydrothymine <=> (R)-3-Ureidoisobutyrate. (R)-5,6-Dihydrothymine + H2O <=> (R)-3-Ureidoisobutyrate (R03055, EC 3.5.2.2). Catalysed by dihydropyrimidinase: hydA.
  L-Glutamine => Carbamoyl phosphate. 2 ATP + L-Glutamine + HCO3- + H2O <=> 2 ADP + Orthophosphate + L-Glutamate + Carbamoyl phosphate (R00575, EC 6.3.5.5). Catalysed by carbamoyl-phosphate synthase large subunit: carB (ABDE16_30370); carbamoyl-phosphate synthase small subunit: carA (ABDE16_30365).
  Orotate + 5-Phospho-alpha-D-ribose 1-diphosphate <=> Orotidine 5'-phosphate. Orotidine 5'-phosphate + Diphosphate <=> Orotate + 5-Phospho-alpha-D-ribose 1-diphosphate (R01870, EC 2.4.2.10). Catalysed by orotate phosphoribosyltransferase: pyrE (ABDE16_31440).
  Orotidine 5'-phosphate => UMP. Orotidine 5'-phosphate <=> UMP + CO2 (R00965, EC 4.1.1.23). Catalysed by orotidine-5'-phosphate decarboxylase: pyrF (ABDE16_30380).
  Uracil => UMP. UMP + Diphosphate <=> Uracil + 5-Phospho-alpha-D-ribose 1-diphosphate (R00966, EC 2.4.2.9). Catalysed by uracil phosphoribosyltransferase: upp (ABDE16_18855); pyrimidine operon attenuation protein / uracil phosphoribosyltransferase: pyrR (ABDE16_30345).
  UMP => Uridine. UMP + H2O <=> Uridine + Orthophosphate (R00963, EC 3.1.3.5). Catalysed by 5'-nucleotidase: ABDE16_19470.
  Uridine => UMP. ATP + Uridine <=> ADP + UMP (R00964, EC 2.7.1.48). Catalysed by uridine kinase: ABDE16_14415.
  Uridine => UMP. UTP + Uridine <=> UDP + UMP (R00967). Catalysed by uridine kinase: ABDE16_14415.
  Uridine => UMP. GTP + Uridine <=> GDP + UMP (R00968, EC 2.7.1.48). Catalysed by uridine kinase: ABDE16_14415.
  Uridine => UMP. ITP + Uridine <=> IDP + UMP (R00970). Catalysed by uridine kinase: ABDE16_14415.
  Uridine => UMP. dGTP + Uridine <=> dGDP + UMP (R01880). Catalysed by uridine kinase: ABDE16_14415.
  Uridine => UMP. dTTP + Uridine <=> dTDP + UMP (R02097). Catalysed by uridine kinase: ABDE16_14415.
  Uridine => UMP. dCTP + Uridine <=> dCDP + UMP (R02327). Catalysed by uridine kinase: ABDE16_14415.
  Uridine => UMP. dUTP + Uridine <=> dUDP + UMP (R02332). Catalysed by uridine kinase: ABDE16_14415.
  dUMP => dUDP. ATP + dUMP <=> ADP + dUDP (R02098, EC 2.7.4.9). Catalysed by dTMP kinase: ABDE16_02700, tmk.
  dUMP => Deoxyuridine. dUMP + H2O <=> Deoxyuridine + Orthophosphate (R02102, EC 3.1.3.5). Catalysed by 5'-nucleotidase: ABDE16_19470.
  dTMP => Thymidine. dTMP + H2O <=> Thymidine + Orthophosphate (R01569, EC 3.1.3.5). Catalysed by 5'-nucleotidase: ABDE16_19470.
  Cytidine => CMP. ATP + Cytidine <=> ADP + CMP (R00513, EC 2.7.1.48). Catalysed by uridine kinase: ABDE16_14415.
  CMP => Cytidine. CMP + H2O <=> Cytidine + Orthophosphate (R00511, EC 3.1.3.5). Catalysed by 5'-nucleotidase: ABDE16_19470.
  Cytidine => CMP. UTP + Cytidine <=> UDP + CMP (R00516). Catalysed by uridine kinase: ABDE16_14415.
  CMP <=> CDP. ATP + CMP <=> ADP + CDP (R00512, EC 2.7.4.25). Catalysed by CMP/dCMP kinase: cmk (ABDE16_28495).
  dCDP <=> dCTP. ATP + dCDP <=> ADP + dCTP (R02326, EC 2.7.4.6). Catalysed by nucleoside-diphosphate kinase: ndk.
  dCMP => Deoxycytidine. dCMP + H2O <=> Deoxycytidine + Orthophosphate (R01664, EC 3.1.3.5). Catalysed by 5'-nucleotidase: ABDE16_19470.
  dCMP <=> dCDP. ATP + dCMP <=> ADP + dCDP (R01665, EC 2.7.4.25). Catalysed by CMP/dCMP kinase: cmk.
  2'-Deoxy-5-hydroxymethylcytidine-5'-diphosphate => 2'-Deoxy-5-hydroxymethylcytidine-5'-triphosphate. 2'-Deoxy-5-hydroxymethylcytidine-5'-diphosphate + ATP <=> 2'-Deoxy-5-hydroxymethylcytidine-5'-triphosphate + ADP (R00139, EC 2.7.4.6). Catalysed by nucleoside-diphosphate kinase: ndk.
  dCTP => dUTP. dCTP + H2O <=> dUTP + Ammonia (R02325, EC 3.5.4.13). Catalysed by dCTP deaminase: dcd (ABDE16_17150).
  Cytidine => CMP. GTP + Cytidine <=> GDP + CMP (R00517, EC 2.7.1.48). Catalysed by uridine kinase: ABDE16_14415.
  Cytidine => CMP. dATP + Cytidine <=> dADP + CMP (R01548). Catalysed by uridine kinase: ABDE16_14415.
  Cytidine => CMP. dGTP + Cytidine <=> dGDP + CMP (R02091). Catalysed by uridine kinase: ABDE16_14415.
  Cytidine => CMP. dCTP + Cytidine <=> dCDP + CMP (R02371). Catalysed by uridine kinase: ABDE16_14415.
  Cytidine => CMP. dUTP + Cytidine <=> dUDP + CMP (R02372). Catalysed by uridine kinase: ABDE16_14415.

The pathway described above: Pyrimidine metabolism - Streptomyces sp. BRB040
KEGG pathway stbr00240
Class: Metabolism > Nucleotide metabolism
